meh2_transposed_filled_constrained (YahyaFarooqi/AntiGEM): Fatty Acid Degradation
Organism: Bacillus subtilis subsp. subtilis str. 168
5 reactions and 9 genes.
The model file names no subsystems; reactions are grouped by the subsystem or pathway that their identifiers have in BiGG, VMH, KEGG or MetaCyc, so a group may be only a fragment of its pathway.

1. Acyl-CoA dehydrogenase (hexanoyl-CoA), EC 1.3.1.44
   H+ + Trans-Hex-2-enoyl-CoA + NADH -> Hexanoyl-CoA (n-C6:0CoA) + NAD+  (cytosol)
   Genes: acdA or mmgC
   MetaNetX MNXR95308

2. Acyl-CoA dehydrogenase (butanoyl-CoA), EC 1.3.1.44, 1.3.99.2, 1.3.1.9
   Crotonoyl-CoA + H+ + NADH -> Butanoyl-CoA + NAD+  (cytosol)
   Genes: fadE or mmgC or acdA or ldeJ or ydbM
   KEGG R01171; MetaNetX MNXR95305

3. Acyl-CoA dehydrogenase (octanoyl-CoA), EC 1.3.99.3
   H+ + NADH + Trans-Oct-2-enoyl-CoA -> NAD+ + Octanoyl-CoA (n-C8:0CoA)  (cytosol)
   Genes: mmgC or acdA
   MetaNetX MNXR95310

4. Acyl-CoA dehydrogenase (tetradecanoyl-CoA), EC 1.3.99.3
   H+ + NADH + Trans-Tetradec-2-enoyl-CoA -> NAD+ + Tetradecanoyl-CoA (n-C14:0CoA)  (cytosol)
   Genes: acdA or mmgC
   MetaNetX MNXR95315

5. Fatty acid  CoA ligase  octadecanoate, EC 6.2.1.3
   ATP + CoA + Octadecanoate (n-C18:0) -> AMP + Diphosphate + Stearyl CoA n C180CoA  (cytosol)
   Genes: lcfB or yhfT or ldeI or lcfA
   Rhea 33618, 33616; MetaNetX MNXR99164